# Two-component system - Mannheimia haemolytica 89010807N lktA-
KEGG pathway mhay02020
Organism: Mannheimia haemolytica 89010807N lktA- (Prokaryotes > Bacteria > other Gammaproteobacteria > Mannheimia)
Derived from the reference map by orthology, which does not show that the pathway is active here.
Class: Environmental Information Processing > Signal transduction

Interactions and regulation (reference wiring, genes placed by orthology):
  Key: -> activation, -| inhibition, => induced expression, =| repressed expression, --- binding, -+- dissociation, ..> indirect effect, -/- lost interaction, ... state change.
  Orthophosphate is linked to VK67_06735 [phoR] (relation type not given)
  VK67_06735 [phoR] -> VK67_06740 [phoB] (phosphorylation)
  Nitrate/Nitrite is linked to VK67_06105 [narQ] (relation type not given)
  VK67_06105 [narQ] -> VK67_11470 [narP] (phosphorylation)
  VK67_06895 [cpxA] -> VK67_06905 [cpxR] (phosphorylation)
  Ubiquinone/Menaquinone/2-Demethylmenaquinone -| VK67_08945 [arcB]
  VK67_08945 [arcB] -> VK67_11630 [arcA] (phosphorylation)
  glnD -> VK67_13140 [glnB]
  Tetrathionate is linked to VK67_10200 [ttrS] (relation type not given)
  VK67_10200 [ttrS] -> VK67_10195 [ttrR] (phosphorylation)
  VK67_10195 [ttrR] => VK67_10235 [ttrA]; VK67_10225 [ttrB]; VK67_10230 [ttrC]

Genes:
  VK67_06735: ATPase [K07636; EC 2.7.13.3]
  VK67_06740: transcriptional regulator PhoB [K07657]
  VK67_06760: phosphate ABC transporter substrate-binding protein [K02040]
  VK67_06895: histidine kinase [K07640; EC 2.7.13.3]
  VK67_06905: transcriptional regulator [K07662]
  VK67_12140: nitrate reductase [K03532]
  VK67_13240: pentahemic C cytochrome [K03532]
  VK67_12135: trimethylamine N-oxide reductase I catalytic subunit [K07811; EC 1.7.2.3]
  VK67_12130: molecular chaperone TorD [K03533]
  VK67_08945: aerobic respiration control protein [K07648; EC 2.7.13.3]
  VK67_11630: TorR family transcriptional regulator [K07773]
  dnaA (VK67_02935): chromosomal replication initiation protein [K02313]
  VK67_13425: C4-dicarboxylate ABC transporter [K07792]
  VK67_01895: C4-dicarboxylate transporter [K07792]
  VK67_06105: ATPase [K07674; EC 2.7.13.3]
  VK67_11470: nitrate/nitrite response regulator [K07685]
  VK67_00740: fumarate reductase [K00244; EC 1.3.5.1]
  VK67_00745: fumarate reductase [K00245; EC 1.3.5.1]
  VK67_00750: fumarate reductase [K00246]
  VK67_00755: fumarate reductase [K00247]
  VK67_06475: carbon storage regulator [K03563]
  glnD (VK67_07750): protein-PII uridylyltransferase [K00990; EC 2.7.7.59]
  VK67_13140: nitrogen regulatory protein P-II 1 [K04751]
  glnA (VK67_01280): glutamine synthetase [K01915; EC 6.3.1.2]
  VK67_10200: tetrathionate reductase [K13040; EC 2.7.13.3]
  VK67_10195: tetrathionate response regulatory protein TtrR [K13041]
  VK67_10235: tetrathionate reductase subunit A [K08357]
  VK67_10225: tetrathionate reductase subunit B [K08358]
  VK67_10230: tetrathionate reductase [K08359]
  VK67_12280: cyclic AMP receptor protein [K10914]
  VK67_04775: cytochrome d terminal oxidase subunit 1 [K00425; EC 7.1.1.7]
  VK67_04780: cytochrome d ubiquinol oxidase subunit 2 [K00426; EC 7.1.1.7]
  VK67_00330: sugar ABC transporter substrate-binding protein [K01991]
  VK67_00360: UDP-N-acetylglucosamine 2-epimerase [K01791; EC 5.1.3.14]
  VK67_00355: UDP-N-acetyl-D-mannosaminuronic acid dehydrogenase [K02472; EC 1.1.1.336]
  VK67_01265: UDP-N-acetyl-D-mannosaminuronic acid dehydrogenase [K02472; EC 1.1.1.336]
